glycolysis IV (plant cytosol) in an organism or community that the file does not name
Subsystem of bsubtilis (hollowjellyfish0405/GEM-Analysis-gapseq-AlphaGEM-Zebrafish), a genome-scale metabolic model of an organism or community that the file does not name. It holds 37 reactions and 20 genes.

reaction | equation | compartment | EC | gene rule | PMID
rxn00459_c0: 2-phospho-D-glycerate hydro-lyase (phosphoenolpyruvate-forming) | 2-Phospho-D-glycerate <-> H2O + Phosphoenolpyruvate | cytosol | 4.2.1.11 | sp_P37869_P37869 | -
rxn00148_c0: ATP:pyruvate 2-O-phosphotransferase | H+ + ADP + Phosphoenolpyruvate -> Pyruvate + ATP | cytosol | 2.7.1.40 | sp_P80885_P80885 | -
rxn00304_c0: GTP:pyruvate 2-O-phosphotransferase | H+ + Phosphoenolpyruvate + GDP -> Pyruvate + GTP | cytosol | 2.7.1.40 | sp_P80885_P80885 | -
rxn00411_c0: CTP:pyruvate 2-O-phosphotransferase | H+ + Phosphoenolpyruvate + CDP -> Pyruvate + CTP | cytosol | 2.7.1.40 | sp_P80885_P80885 | -
rxn00554_c0: CTP:D-fructose-6-phosphate 1-phosphotransferase | CTP + D-fructose-6-phosphate -> H+ + CDP + D-fructose-1,6-bisphosphate | cytosol | 2.7.1.11 | sp_O34529_O34529 | -
rxn00786_c0: D-fructose-1,6-bisphosphate D-glyceraldehyde-3-phosphate-lyase (glycerone-phosphate-forming) | D-fructose-1,6-bisphosphate <-> Glycerone-phosphate + Glyceraldehyde3-phosphate | cytosol | 4.1.2.13, 4.1.2.7 | sp_P13243_P13243 or sp_P42420_P42420 | -
rxn00747_c0: D-glyceraldehyde-3-phosphate aldose-ketose-isomerase | Glyceraldehyde3-phosphate <-> Glycerone-phosphate | cytosol | 5.3.1.1 | sp_P27876_P27876 | -
rxn01334_c0: Sedoheptulose 1,7-bisphosphate D-glyceraldehyde-3-phosphate-lyase | Sedoheptulose 1,7-bisphosphate <-> Glycerone-phosphate + D-Erythrose4-phosphate | cytosol | 4.1.2.13, 4.1.2.7 | sp_P13243_P13243 or sp_P42420_P42420 | -
rxn01870_c0: D-Fructose 1-phosphate D-glyceraldehyde-3-phosphate-lyase | D-fructose-1-phosphate <-> Glycerone-phosphate + D-Glyceraldehyde | cytosol | 4.1.2.13, 4.1.2.7 | sp_P13243_P13243 or sp_P42420_P42420 | -
rxn15116_c0: beta-D-fructose-1,6-bisphosphate D-glyceraldehyde-3-phosphate-lyase (glycerone-phosphate-forming) | 1,6-di-O-phosphonato-beta-D-fructofuranose <-> Glycerone-phosphate + Glyceraldehyde3-phosphate | cytosol | 4.1.2.13, 4.1.2.7 | sp_P13243_P13243 or sp_P42420_P42420 | -
rxn00779_c0: D-glyceraldehyde 3-phosphate:NADP+ oxidoreductase | H2O + NADP + Glyceraldehyde3-phosphate -> 2 H+ + NADPH + 3-Phosphoglycerate | cytosol | 1.2.1.9 | sp_O06478_O06478 or sp_O34660_O34660 or sp_P39634_P39634 or sp_P42236_P42236 or sp_P42412_P42412 or sp_P71016_P71016 or sp_P94358_P94358 or sp_P94391_P94391 or sp_P94428_P94428 | -
rxn01100_c0: ATP:3-phospho-D-glycerate 1-phosphotransferase | ATP + 3-Phosphoglycerate <-> ADP + 1,3-Bisphospho-D-glycerate | cytosol | 2.7.2.3 | sp_P40924_P40924 | -
rxn00781_c0: D-Glyceraldehyde-3-phosphate:NAD+ oxidoreductase(phosphorylating) | Phosphate + NAD + Glyceraldehyde3-phosphate <-> H+ + NADH + 1,3-Bisphospho-D-glycerate | cytosol | 1.2.1.12 | sp_O34425_O34425 or sp_P09124_P09124 | -
rxn01106_c0: 2-Phospho-D-glycerate 2,3-phosphomutase | 2-Phospho-D-glycerate <-> 3-Phosphoglycerate | cytosol | 5.4.2.12 | sp_P39773_P39773 | -
rxn01346_c0: CTP:Sedoheptulose 7-phosphate 1-phosphotransferase | CTP + Sedoheptulose7-phosphate -> H+ + CDP + Sedoheptulose 1,7-bisphosphate | cytosol | 2.7.1.11 | sp_O34529_O34529 | -
rxn02315_c0: CTP:D-Tagatose 6-phosphate 1-phosphotransferase | CTP + D-Tagatose 6-phosphate -> H+ + CDP + D-Tagatose 1,6-biphosphate | cytosol | 2.7.1.11 | sp_O34529_O34529 | -
rxn15063_c0: CTP:D-fructose-6-phosphate 1-phosphotransferase | CTP + 6-O-phosphonato-beta-D-fructofuranose -> H+ + CDP + 1,6-di-O-phosphonato-beta-D-fructofuranose | cytosol | 2.7.1.11 | sp_O34529_O34529 | -
rxn00460_c0: UTP:pyruvate 2-O-phosphotransferase | H+ + UDP + Phosphoenolpyruvate -> Pyruvate + UTP | cytosol | 2.7.1.40 | sp_P80885_P80885 | -
rxn00556_c0: UTP:D-fructose-6-phosphate 1-phosphotransferase | UTP + D-fructose-6-phosphate -> H+ + UDP + D-fructose-1,6-bisphosphate | cytosol | 2.7.1.11 | sp_O34529_O34529 | -
rxn01347_c0: UTP:Sedoheptulose 7-phosphate 1-phosphotransferase | UTP + Sedoheptulose7-phosphate -> H+ + UDP + Sedoheptulose 1,7-bisphosphate | cytosol | 2.7.1.11 | sp_O34529_O34529 | -
rxn02316_c0: UTP:D-Tagatose 6-phosphate 1-phosphotransferase | UTP + D-Tagatose 6-phosphate -> H+ + UDP + D-Tagatose 1,6-biphosphate | cytosol | 2.7.1.11 | sp_O34529_O34529 | -
rxn15065_c0: UTP:D-fructose-6-phosphate 1-phosphotransferase | UTP + 6-O-phosphonato-beta-D-fructofuranose -> H+ + UDP + 1,6-di-O-phosphonato-beta-D-fructofuranose | cytosol | 2.7.1.11 | sp_O34529_O34529 | -
rxn00517_c0: ITP:pyruvate 2-O-phosphotransferase | H+ + Phosphoenolpyruvate + IDP -> Pyruvate + ITP | cytosol | 2.7.1.40 | sp_P80885_P80885 | -
rxn00557_c0: ITP:D-fructose-6-phosphate 1-phosphotransferase | ITP + D-fructose-6-phosphate -> H+ + IDP + D-fructose-1,6-bisphosphate | cytosol | 2.7.1.11 | sp_O34529_O34529 | -
rxn01348_c0: ITP:Sedoheptulose 7-phosphate 1-phosphotransferase | ITP + Sedoheptulose7-phosphate -> H+ + IDP + Sedoheptulose 1,7-bisphosphate | cytosol | 2.7.1.11 | sp_O34529_O34529 | -
rxn02317_c0: ITP:D-Tagatose 6-phosphate 1-phosphotransferase | ITP + D-Tagatose 6-phosphate -> H+ + IDP + D-Tagatose 1,6-biphosphate | cytosol | 2.7.1.11 | sp_O34529_O34529 | -
rxn15066_c0: ITP:D-fructose-6-phosphate 1-phosphotransferase | ITP + 6-O-phosphonato-beta-D-fructofuranose -> H+ + IDP + 1,6-di-O-phosphonato-beta-D-fructofuranose | cytosol | 2.7.1.11 | sp_O34529_O34529 | -
rxn00840_c0: dATP:pyruvate 2-O-phosphotransferase | H+ + Phosphoenolpyruvate + dADP -> Pyruvate + dATP | cytosol | 2.7.1.40 | sp_P80885_P80885 | -
rxn01354_c0: dGTP:pyruvate 2-O-phosphotransferase | H+ + Phosphoenolpyruvate + dGDP -> Pyruvate + dGTP | cytosol | 2.7.1.40 | sp_P80885_P80885 | -
rxn01667_c0: NTP:pyruvate O2-phosphotransferase | H+ + Phosphoenolpyruvate + NDP -> Pyruvate + NTP | cytosol | 2.7.1.40 | sp_P80885_P80885 | -
rxn00545_c0: ATP:D-fructose-6-phosphate 1-phosphotransferase | ATP + D-fructose-6-phosphate -> H+ + ADP + D-fructose-1,6-bisphosphate | cytosol | 2.7.1.11 | sp_O34529_O34529 | -
rxn00551_c0: diphosphate:D-fructose-6-phosphate 1-phosphotransferase | PPi + D-fructose-6-phosphate -> Phosphate + H+ + D-fructose-1,6-bisphosphate | cytosol | 2.7.1.90 | sp_O34529_O34529 | -
rxn01343_c0: ATP:Sedoheptulose 7-phosphate 1-phosphotransferase | ATP + Sedoheptulose7-phosphate -> H+ + ADP + Sedoheptulose 1,7-bisphosphate | cytosol | 2.7.1.11 | sp_O34529_O34529 | -
rxn02314_c0: ATP:D-tagatose-6-phosphate 1-phosphotransferase | ATP + D-Tagatose 6-phosphate -> H+ + ADP + D-Tagatose 1,6-biphosphate | cytosol | 2.7.1.11 | sp_O31714_O31714 or sp_O34529_O34529 | -
rxn02936_c0: 3-Phospho-D-erythronate hydro-lyase | 3-Phospho-D-erythronate <-> H2O + Phosphoenol-4-deoxy-3-tetrulosonate | cytosol | 4.2.1.11 | sp_P37869_P37869 | -
rxn15298_c0: diphosphate:beta-D-fructose-6-phosphate 1-phosphotransferase | PPi + 6-O-phosphonato-beta-D-fructofuranose -> Phosphate + H+ + 1,6-di-O-phosphonato-beta-D-fructofuranose | cytosol | 2.7.1.90 | sp_O34529_O34529 | -
rxn15493_c0: ATP:D-fructose-6-phosphate 1-phosphotransferase | ATP + 6-O-phosphonato-beta-D-fructofuranose -> H+ + ADP + 1,6-di-O-phosphonato-beta-D-fructofuranose | cytosol | 2.7.1.11 | sp_O34529_O34529 | -